Propanoate metabolism - Pseudoalteromonas sp. CuT4-3
KEGG pathway pscu00640
Organism: Pseudoalteromonas sp. CuT4-3 (Prokaryotes > Bacteria > other Gammaproteobacteria > Pseudoalteromonas)
Projected from a reference pathway through KEGG orthologs, so not all of it need apply to this organism.
Only part of this genome's gene assignments is listed here.
Class: Metabolism > Carbohydrate metabolism

## Reactions
  2-Methylcitrate => 2-Methyl-trans-aconitate. 2-Methylcitrate <=> 2-Methyl-trans-aconitate + H2O (R11263, EC 4.2.1.117). Catalysed by 2-methylcitrate dehydratase (2-methyl-trans-aconitate forming): acnD (VOI46_06855).
  (Z)-But-2-ene-1,2,3-tricarboxylate <=> (2S,3R)-3-Hydroxybutane-1,2,3-tricarboxylate. (2S,3R)-3-Hydroxybutane-1,2,3-tricarboxylate <=> (Z)-But-2-ene-1,2,3-tricarboxylate + H2O (R04425, EC 4.2.1.99). Catalysed by aconitate hydratase 2 / 2-methylisocitrate dehydratase: acnB (VOI46_01210).
  Propanoyl-CoA <=> Propionyladenylate. Propionyladenylate + CoA <=> AMP + Propanoyl-CoA (R00926, EC 6.2.1.1). Catalysed by acetyl-CoA synthetase: acs (VOI46_12570).
  Propionyladenylate <=> Propanoate. ATP + Propanoate <=> Diphosphate + Propionyladenylate (R01354, EC 6.2.1.1). Catalysed by acetyl-CoA synthetase: acs.
  Enzyme N6-(dihydrolipoyl)lysine => Enzyme N6-(lipoyl)lysine. Enzyme N6-(dihydrolipoyl)lysine + NAD+ <=> Enzyme N6-(lipoyl)lysine + NADH + H+ (R07618, EC 1.8.1.4). Catalysed by dihydrolipoyl dehydrogenase: lpdA (VOI46_14475).
  Acetyl-CoA => Malonyl-CoA. ATP + Acetyl-CoA + HCO3- <=> ADP + Orthophosphate + Malonyl-CoA (R00742, EC 6.4.1.2). Catalysed by acetyl-CoA carboxylase, biotin carboxylase subunit: accC (VOI46_15155).
  Succinate <=> Succinyl-CoA. ATP + Succinate + CoA <=> ADP + Orthophosphate + Succinyl-CoA (R00405, EC 6.2.1.5). Catalysed by succinyl-CoA synthetase alpha subunit: sucD (VOI46_08430); succinyl-CoA synthetase beta subunit: sucC (VOI46_08435).
